One subsystem of SRR9205836.asm1 (Gibbons-Lab/2021_microbiome_course_data), a genome-scale metabolic model of an organism or community that the file does not name: 9 reactions and 14 genes.
The model file names no subsystems; reactions are grouped by the subsystem or pathway that their identifiers have in BiGG, VMH, KEGG or MetaCyc, so a group may be only a fragment of its pathway.

- L-Alanine <-> D-Alanine in the cytosol. Alanine racemase (EC 5.1.1.1), encoded by k141_18_70 or k141_44_663.
- 2-Oxoglutarate + L-Alanine <-> L-Glutamate + Pyruvate in the cytosol. L-alanine transaminase (EC 2.6.1.2), encoded by k141_27_38 or k141_44_391 or k141_51_15 or k141_52_6.
- 2-Oxoglutarate + L-Aspartate <-> L-Glutamate + Oxaloacetate in the cytosol. Aspartate transaminase (EC 2.6.1.1), encoded by k141_27_38 or k141_44_391 or k141_49_9.
- L-Asparagine + H2O -> L-Aspartate + Ammonium in the periplasm. L-asparaginase (EC 3.5.1.1, 3.5.1.38, 3.5.5.4), encoded by k141_19_51 or k141_8_71.
- L-Asparagine + H2O -> L-Aspartate + Ammonium in the cytosol. L-asparaginase (EC 3.5.1.1, 3.5.1.38, 3.5.5.4), encoded by k141_19_51 or k141_53_98 or k141_8_71.
- L-Aspartate + ATP + L-Glutamine + H2O -> AMP + L-Asparagine + L-Glutamate + H+ + Diphosphate in the cytosol. Asparagine synthase (glutamine-hydrolysing) (EC 6.3.5.4), encoded by k141_53_98 or k141_8_92.
- L-Aspartate + ATP + Ammonium -> AMP + L-Asparagine + H+ + Diphosphate in the cytosol. Asparagine synthetase (EC 6.3.1.1, 6.3.5.4), encoded by k141_19_51 or k141_60_346 or k141_8_92.
- L-Aspartate + H2O + O2 -> Hydrogen peroxide + Ammonium + Oxaloacetate in the cytosol. L-aspartate oxidase (EC 1.4.3.16, 1.4.3.2), encoded by k141_12_15.
- L-Aspartate -> Fumarate + Ammonium in the cytosol. L-aspartase (EC 4.3.1.1), encoded by k141_19_53.

Genes: k141_18_70, k141_44_663, k141_27_38, k141_44_391, k141_51_15, k141_52_6, k141_19_51, k141_53_98, k141_8_71, k141_8_92, k141_60_346, k141_12_15, k141_19_53, k141_49_9

Subsystem: Alanine and Aspartate Metabolism